Reactions with no subsystem in Amycolatopsis mediterranei S699
Subsystem of Path2Models BMID000000142473, a genome-scale metabolic model of Amycolatopsis mediterranei S699. It holds 22 reactions and 67 genes.

- AH2 + fumarate(2-) <=> succinate(2-) + an oxidized electron acceptor in the intracellular. succinate:acceptor oxidoreductase (EC 1.3.99.1), encoded by AMES_0847 or AMES_0848 or AMES_0849 or AMES_0850 or AMES_2326 or AMES_2327 or AMES_3184 or AMES_3185 or AMES_3186.
- H(+) + thioredoxin + trioxidosulfanidosulfate(1-) + O-acetyl-L-serine zwitterion <=> thioredoxin disulfide + acetate + L-cysteine zwitterion + HSO(3)(-) in the intracellular. O3-acetyl-L-serine:thiosulfate 2-amino-2-carboxyethyltransferase (reducing, L-cysteine-forming) (EC 2.5.1.47, 2.5.1.49, 4.2.99.8), encoded by AMES_0505 or AMES_3991 or AMES_4736 or AMES_6137 or AMES_7594 or AMES_8164 or AMES_1918 or AMES_7811.
- citrate <=> acetate + oxaloacetate in the intracellular. citrate oxaloacetate-lyase (forming acetate from the pro-S carboxymethyl group of citrate) (EC 4.1.3.6), encoded by AMES_0075 or AMES_7022 or AMES_4794 or AMES_8297 or AMES_8322.
- 2 H2O + formaldehyde <=> methanol + hydrogen peroxide in the intracellular. methanol:hydrogen-peroxide oxidoreductase (EC 1.11.1.21, 1.11.1.6, 1.11.1.7), encoded by AMES_4057.
- H2O + cystathionine <=> homocysteine zwitterion + NH4(+) + pyruvate in the intracellular. Cystathionine L-homocysteine-lyase (deaminating) (EC 4.4.1.8), encoded by AMES_8166.
- pyruvate + 2-Hydroxyethyl-ThPP <=> H(+) + 2-acetyllactate + Thiamine diphosphate in the intracellular. 2-Acetolactate pyruvate-lyase (carboxylating) (EC 2.2.1.6), encoded by AMES_0334 or AMES_1673 or AMES_1674 or AMES_2593 or AMES_2986 or AMES_4516 or AMES_7743 or AMES_7766.
- CoA + pyruvate + NAD(+) <=> NADH(2-) + CO(2) + acetyl-CoA(4-) in the intracellular. pyruvate:NAD+ 2-oxidoreductase (CoA-acetylating) (EC 1.2.1.-, 1.2.1.51, 1.2.4.1, 1.8.1.4, 2.3.1.12), encoded by AMES_0917 or AMES_1971 or AMES_2078 or AMES_2096 or AMES_2149 or AMES_6826 or AMES_7457 or AMES_7458 or AMES_7459 or AMES_9079 or AMES_9080 or AMES_9081.
- acetyl-CoA(4-) + Carboxybiotin-carboxyl-carrier protein <=> malonyl-CoA(5-) + Holo-[carboxylase] in the intracellular. Acetyl-CoA:carbon-dioxide ligase (ADP-forming) (EC 6.4.1.2), encoded by AMES_0743 or AMES_0931 or AMES_7803.
- ATP + bicarbonate + Holo-[carboxylase] <=> Carboxybiotin-carboxyl-carrier protein + ADP + phosphate in the intracellular. biotin-carboxyl-carrier-protein:carbon-dioxide ligase (ADP-forming) (EC 6.3.4.14), encoded by AMES_0931 or AMES_7803 or AMES_0743.
- 5,6,7,8-tetrahydrosarcinapterin + acetyl-CoA(4-) <=> 5-methyltetrahydrosarcinapterin(4-) + CoA + carbon monoxide(1+) in the intracellular. Tetrahydrosarcinapterin + Acetyl-CoA <=> 5-Methyl-H4SPT + CoA + CO (EC 2.3.1.-), encoded by AMES_1856 or AMES_1858 or AMES_1905 or AMES_4529 or AMES_5181 or AMES_5182.
- H(+) + 3-methyl-2-oxobutanoate + Enzyme N6-(lipoyl)lysine <=> CO(2) + [Dihydrolipoyllysine-residue (2-methylpropanoyl)transferase] S-(2-methylpropanoyl)dihydrolipoyllysine in the intracellular. 3-methyl-2-oxobutanoate:[dihydrolipoyllysine-residue (2-methylpropanoyl)transferase] lipoyllysine 2-oxidoreductase (decarboxylating, acceptor-2-methylpropanoylating) (EC 1.2.4.4), encoded by AMES_7014.
- H(+) + (S)-3-methyl-2-oxovalerate + Enzyme N6-(lipoyl)lysine <=> CO(2) + [Dihydrolipoyllysine-residue (2-methylpropanoyl)transferase] S-(2-methylbutanoyl)dihydrolipoyllysine in the intracellular. (S)-3-Methyl-2-oxopentanoate:[dihydrolipoyllysine-residue (2-methylpropanoyl)transferase] lipoyllysine 2-oxidoreductase (decarboxylating, acceptor-2-methylpropanoylating) (EC 1.2.4.4), encoded by AMES_7014.
- H(+) + 4-methyl-2-oxopentanoate + Enzyme N6-(lipoyl)lysine <=> CO(2) + [Dihydrolipoyllysine-residue (2-methylpropanoyl)transferase] S-(3-methylbutanoyl)dihydrolipoyllysine in the intracellular. 4-methyl-2-oxopentanoate:[dihydrolipoyllysine-residue (2-methylpropanoyl)transferase] lipoyllysine 2-oxidoreductase (decarboxylating, acceptor-2-methylpropanoylating) (EC 1.2.4.4), encoded by AMES_7014.
- CoA + 2-oxoglutarate + NAD(+) <=> NADH(2-) + CO(2) + succinyl-CoA(5-) in the intracellular. 2-Oxoglutarate dehydrogenase complex (EC 1.2.1.52, 1.2.4.2, 1.8.1.4, 2.3.1.61), encoded by AMES_0538 or AMES_0539 or AMES_0917 or AMES_2078 or AMES_2148 or AMES_2149 or AMES_6826.
- 2 H(+) + 2-oxoglutarate + Enzyme N6-(lipoyl)lysine <=> CO(2) + [Dihydrolipoyllysine-residue succinyltransferase] S-succinyldihydrolipoyllysine in the intracellular. 2-oxoglutarate:[dihydrolipoyllysine-residue succinyltransferase]-lipoyllysine 2-oxidoreductase (decarboxylating, acceptor-succinylating) (EC 1.2.4.2), encoded by AMES_0538 or AMES_0539 or AMES_0917 or AMES_2078 or AMES_2148 or AMES_2149 or AMES_6826.
- H(+) + formate <=> CO(2) + H2 in the intracellular. R09094, encoded by AMES_3169 or AMES_3170 or AMES_4522 or AMES_5664 or AMES_5665.
- NAD(+) + (2R,3S)-3-isopropylmalate(2-) <=> NADH(2-) + CO(2) + 4-methyl-2-oxopentanoate in the intracellular. RXN-13158.c (EC 1.1.1.85), encoded by AMES_1684.
- isocitrate(3-) <=> citrate in the intracellular. citrate hydroxymutase (EC 4.2.1.3), encoded by AMES_4896.
- (2S)-2-isopropylmalate(2-) <=> (2R,3S)-3-isopropylmalate(2-) in the intracellular. 3-isopropylmalate dehydratase (EC 4.2.1.33), encoded by AMES_1710 or AMES_1711.
- glycine + L-tyrosine zwitterion + L-aspartate(1-) + L-lysinium(1+) + L-threonine zwitterion + L-isoleucine zwitterion + L-leucine zwitterion + L-valine zwitterion + L-argininium(1+) + L-asparagine zwitterion + glutamate(1-) + L-glutamine zwitterion + L-proline + L-histidine zwitterion + L-alanine zwitterion + L-serine + L-cysteine zwitterion + L-methionine zwitterion + L-phenylalanine + L-tryptophan zwitterion + AMP + GMP(3-) + CMP + UMP(2-) + dAMP + dGMP(2-) + dCMP(2-) + dTMP + glycogen + ATP => ADP + phosphate + biomass in the biomass. BIOMASS_REACTION, no gene assigned.
- 2-iminoacetate + C15815 + L-tyrosine zwitterion <=> 4-methyl-5-(2-phosphonatooxyethyl)thiazole(2-) in the intracellular. R07465, encoded by AMES_8445.
- 4-methyl-5-(2-phosphonatooxyethyl)thiazole(2-) <=> C15815 + 1-deoxy-D-xylulose 5-phosphate(2-) + L-tyrosine zwitterion in the intracellular. R07464, encoded by AMES_8445.